A KEGG organism pathway
Organism: Listeria monocytogenes CLIP 80459 (serotype 4b) (Prokaryotes > Bacteria > Bacilli > Listeria)
Genes are placed on KEGG's reference pathway by orthology. The organism may not use every step.

[Reaction sequence 1]
(1) Pyruvate => (S)-2-Acetolactate. (S)-2-Acetolactate + CO2 <=> 2 Pyruvate (R00226, EC 2.2.1.6). Catalysed by acetolactate synthase I/II/III large subunit: ilvB (Lm4b_01996), alsS (Lm4b_02018); acetolactate synthase I/III small subunit: ilvN (Lm4b_01997).
(2) (S)-2-Acetolactate <=> 3-Hydroxy-3-methyl-2-oxobutanoic acid (R05071, EC 1.1.1.86). Catalysed by ketol-acid reductoisomerase: ilvC (Lm4b_01998).
(3) 3-Hydroxy-3-methyl-2-oxobutanoic acid => (R)-2,3-Dihydroxy-3-methylbutanoate. (R)-2,3-Dihydroxy-3-methylbutanoate + NADP+ <=> 3-Hydroxy-3-methyl-2-oxobutanoic acid + NADPH + H+ (R04440, EC 1.1.1.86). Catalysed by ketol-acid reductoisomerase: ilvC.
Alternative to steps 2-3: (S)-2-Acetolactate => (R)-2,3-Dihydroxy-3-methylbutanoate. (R)-2,3-Dihydroxy-3-methylbutanoate + NADP+ <=> (S)-2-Acetolactate + NADPH + H+ (R04439, EC 1.1.1.86). Catalysed by ketol-acid reductoisomerase: ilvC.
(4) (R)-2,3-Dihydroxy-3-methylbutanoate => 3-Methyl-2-oxobutanoic acid. (R)-2,3-Dihydroxy-3-methylbutanoate <=> 3-Methyl-2-oxobutanoic acid + H2O (R04441, EC 4.2.1.9). Catalysed by dihydroxy-acid dehydratase: ilvD (Lm4b_01995).
(5) 3-Methyl-2-oxobutanoic acid <=> L-Valine. L-Valine + 2-Oxoglutarate <=> 3-Methyl-2-oxobutanoic acid + L-Glutamate (R01214, EC 2.6.1.42). Catalysed by branched-chain amino acid aminotransferase: Lm4b_00998.
(6) New starting compound: 2-Oxobutanoate => (S)-2-Aceto-2-hydroxybutanoate. Pyruvate + 2-Oxobutanoate <=> (S)-2-Aceto-2-hydroxybutanoate + CO2 (R08648, EC 2.2.1.6). Catalysed by acetolactate synthase I/II/III large subunit: ilvB, alsS; acetolactate synthase I/III small subunit: ilvN.
(7) (S)-2-Aceto-2-hydroxybutanoate <=> (R)-3-Hydroxy-3-methyl-2-oxopentanoate (R05069, EC 1.1.1.86). Catalysed by ketol-acid reductoisomerase: ilvC.
(8) (R)-3-Hydroxy-3-methyl-2-oxopentanoate => (R)-2,3-Dihydroxy-3-methylpentanoate. (R)-2,3-Dihydroxy-3-methylpentanoate + NADP+ <=> (R)-3-Hydroxy-3-methyl-2-oxopentanoate + NADPH + H+ (R05068, EC 1.1.1.86). Catalysed by ketol-acid reductoisomerase: ilvC.
(9) (R)-2,3-Dihydroxy-3-methylpentanoate => (S)-3-Methyl-2-oxopentanoic acid. (R)-2,3-Dihydroxy-3-methylpentanoate <=> (S)-3-Methyl-2-oxopentanoic acid + H2O (R05070, EC 4.2.1.9). Catalysed by dihydroxy-acid dehydratase: ilvD.
(10) (S)-3-Methyl-2-oxopentanoic acid <=> L-Isoleucine. L-Isoleucine + 2-Oxoglutarate <=> (S)-3-Methyl-2-oxopentanoic acid + L-Glutamate (R02199, EC 2.6.1.42). Catalysed by branched-chain amino acid aminotransferase: Lm4b_00998.

[Reaction sequence 2]
(1) Oxaloacetate + Acetyl-CoA => Citrate. Citrate + CoA <=> Acetyl-CoA + H2O + Oxaloacetate (R00351, EC 2.3.3.5). Catalysed by 2-methylcitrate synthase: citZ (Lm4b_01578).
(2) Citrate => Isocitrate. Citrate <=> cis-Aconitate + H2O (R01325, EC 4.2.1.3). Catalysed by aconitate hydratase A / 2-methylisocitrate dehydratase: citB (Lm4b_01652). Then: Isocitrate <=> cis-Aconitate + H2O (R01900, EC 4.2.1.3). Catalysed by aconitate hydratase A / 2-methylisocitrate dehydratase: citB. Alternatively: Citrate <=> Isocitrate (R01324, EC 4.2.1.3). Catalysed by aconitate hydratase A / 2-methylisocitrate dehydratase: citB.
(3) Isocitrate => 2-Oxoglutarate. Isocitrate + NADP+ <=> Oxalosuccinate + NADPH + H+ (R01899, EC 1.1.1.42). Catalysed by isocitrate dehydrogenase: citC (Lm4b_01577). Then: Oxalosuccinate <=> 2-Oxoglutarate + CO2 (R00268, EC 1.1.1.42). Catalysed by isocitrate dehydrogenase: citC. Alternatively: Isocitrate + NADP+ <=> 2-Oxoglutarate + CO2 + NADPH + H+ (R00267, EC 1.1.1.42). Catalysed by isocitrate dehydrogenase: citC.

[Reaction sequence 3]
(1) L-Glutamate => N-Acetyl-L-glutamate. Acetyl-CoA + L-Glutamate <=> CoA + N-Acetyl-L-glutamate (R00259, EC 2.3.1.1). Catalysed by glutamate N-acetyltransferase / amino-acid N-acetyltransferase: argJ (Lm4b_01601).
(2) N-Acetyl-L-glutamate => N-Acetyl-L-glutamate 5-phosphate. ATP + N-Acetyl-L-glutamate <=> ADP + N-Acetyl-L-glutamate 5-phosphate (R02649, EC 2.7.2.8). Catalysed by acetylglutamate kinase: argB (Lm4b_01600).
(3) N-Acetyl-L-glutamate 5-phosphate => N-Acetyl-L-glutamate 5-semialdehyde. N-Acetyl-L-glutamate 5-semialdehyde + Orthophosphate + NADP+ <=> N-Acetyl-L-glutamate 5-phosphate + NADPH + H+ (R03443, EC 1.2.1.38). Catalysed by N-acetyl-gamma-glutamyl-phosphate reductase: argC (Lm4b_01602).
(4) N-Acetyl-L-glutamate 5-semialdehyde => N-Acetylornithine. N-Acetylornithine + 2-Oxoglutarate <=> N-Acetyl-L-glutamate 5-semialdehyde + L-Glutamate (R02283, EC 2.6.1.11). Catalysed by acetylornithine/N-succinyldiaminopimelate aminotransferase: argD (Lm4b_01599).
(5) N-Acetylornithine => L-Ornithine. N-Acetylornithine + L-Glutamate <=> L-Ornithine + N-Acetyl-L-glutamate (R02282, EC 2.3.1.35). Catalysed by glutamate N-acetyltransferase / amino-acid N-acetyltransferase: argJ.

[Reaction sequence 4]
(1) 3-Methyl-2-oxobutanoic acid + Acetyl-CoA => alpha-Isopropylmalate. alpha-Isopropylmalate + CoA <=> Acetyl-CoA + 3-Methyl-2-oxobutanoic acid + H2O (R01213, EC 2.3.3.13). Catalysed by 2-isopropylmalate synthase: leuA (Lm4b_01999).
(2) alpha-Isopropylmalate => (2R,3S)-3-Isopropylmalate. alpha-Isopropylmalate <=> 2-Isopropylmaleate + H2O (R03968, EC 4.2.1.33). Catalysed by 3-isopropylmalate/(R)-2-methylmalate dehydratase large subunit: leuC (Lm4b_02001); 3-isopropylmalate/(R)-2-methylmalate dehydratase small subunit: leuD (Lm4b_02002). Then: (2R,3S)-3-Isopropylmalate <=> 2-Isopropylmaleate + H2O (R04001, EC 4.2.1.33). Catalysed by 3-isopropylmalate/(R)-2-methylmalate dehydratase large subunit: leuC; 3-isopropylmalate/(R)-2-methylmalate dehydratase small subunit: leuD.
(3) (2R,3S)-3-Isopropylmalate => 4-Methyl-2-oxopentanoate. (2R,3S)-3-Isopropylmalate + NAD+ <=> (2S)-2-Isopropyl-3-oxosuccinate + NADH + H+ (R04426, EC 1.1.1.85). Catalysed by 3-isopropylmalate dehydrogenase: leuB (Lm4b_02000). Then: 4-Methyl-2-oxopentanoate + CO2 <=> (2S)-2-Isopropyl-3-oxosuccinate (R01652). Non-enzymatic.

[Reaction sequence 5]
(1) Pyruvate + Thiamin diphosphate => 2-(alpha-Hydroxyethyl)thiamine diphosphate. Pyruvate + Thiamin diphosphate <=> 2-(alpha-Hydroxyethyl)thiamine diphosphate + CO2 (R00014, EC 1.2.4.1, 2.2.1.6). Catalysed by pyruvate dehydrogenase E1 component subunit alpha: pdhA (Lm4b_01072); pyruvate dehydrogenase E1 component subunit beta: PdhB (Lm4b_01073); acetolactate synthase I/II/III large subunit: ilvB, alsS; acetolactate synthase I/III small subunit: ilvN.
(2) 2-(alpha-Hydroxyethyl)thiamine diphosphate + Enzyme N6-(lipoyl)lysine <=> [Dihydrolipoyllysine-residue acetyltransferase] S-acetyldihydrolipoyllysine + Thiamin diphosphate (R03270, EC 1.2.4.1). Catalysed by pyruvate dehydrogenase E1 component subunit alpha: pdhA; pyruvate dehydrogenase E1 component subunit beta: PdhB.
(3) [Dihydrolipoyllysine-residue acetyltransferase] S-acetyldihydrolipoyllysine => Acetyl-CoA + Enzyme N6-(dihydrolipoyl)lysine. Acetyl-CoA + Enzyme N6-(dihydrolipoyl)lysine <=> CoA + [Dihydrolipoyllysine-residue acetyltransferase] S-acetyldihydrolipoyllysine (R02569, EC 2.3.1.12). Catalysed by pyruvate dehydrogenase E2 component (dihydrolipoyllysine-residue acetyltransferase): pdhC (Lm4b_01074).
Alternative to steps 1-3: Pyruvate => Acetyl-CoA. Pyruvate + CoA + NAD+ <=> Acetyl-CoA + CO2 + NADH + H+ (R00209, EC 1.2.1.104). Catalysed by pyruvate dehydrogenase E1 component subunit alpha: pdhA; pyruvate dehydrogenase E1 component subunit beta: PdhB; dihydrolipoyl dehydrogenase: PdhD (Lm4b_01075), Lm4b_01380; pyruvate dehydrogenase E2 component (dihydrolipoyllysine-residue acetyltransferase): pdhC. Alternatively: 2 Reduced ferredoxin + Acetyl-CoA + CO2 + 2 H+ <=> 2 Oxidized ferredoxin + Pyruvate + CoA (R01196, EC 1.2.7.1). Catalysed by pyruvate-ferredoxin/flavodoxin oxidoreductase: nifJ (Lm4b_00845). Alternatively: Pyruvate + CoA + Oxidized flavodoxin <=> Acetyl-CoA + CO2 + Reduced flavodoxin (R10866, EC 1.2.8.1). Catalysed by pyruvate-ferredoxin/flavodoxin oxidoreductase: nifJ.
(4) Enzyme N6-(dihydrolipoyl)lysine => Enzyme N6-(lipoyl)lysine. Enzyme N6-(dihydrolipoyl)lysine + NAD+ <=> Enzyme N6-(lipoyl)lysine + NADH + H+ (R07618, EC 1.8.1.4). Catalysed by dihydrolipoyl dehydrogenase: PdhD, Lm4b_01380.

[Reaction sequence 6 (genes listed for only part of it)]
(1) Pyruvate => (R)-2-Methylmalate. Reaction R07399. No gene is listed for this step.
(2) (R)-2-Methylmalate => 2-Methylmaleate. (R)-2-Methylmalate <=> 2-Methylmaleate + H2O (R03896, EC 4.2.1.35). Catalysed by 3-isopropylmalate/(R)-2-methylmalate dehydratase large subunit: leuC; 3-isopropylmalate/(R)-2-methylmalate dehydratase small subunit: leuD.
(3) 2-Methylmaleate => D-erythro-3-Methylmalate. 2-Methylmaleate + H2O <=> D-erythro-3-Methylmalate (R03898, EC 4.2.1.35). Catalysed by 3-isopropylmalate/(R)-2-methylmalate dehydratase large subunit: leuC; 3-isopropylmalate/(R)-2-methylmalate dehydratase small subunit: leuD.
(4) D-erythro-3-Methylmalate => 2-Oxobutanoate. 2-Oxobutanoate + CO2 + NADH + H+ <=> D-erythro-3-Methylmalate + NAD+ (R00994, EC 1.1.1.85). Catalysed by 3-isopropylmalate dehydrogenase: leuB.

[Further reactions]
L-Aspartate => 4-Phospho-L-aspartate. ATP + L-Aspartate <=> ADP + 4-Phospho-L-aspartate (R00480, EC 2.7.2.4). Catalysed by aspartate kinase: Lm4b_01240, Lm4b_01446, Lm4b_02344.
4-Phospho-L-aspartate => L-Aspartate 4-semialdehyde. L-Aspartate 4-semialdehyde + Orthophosphate + NADP+ <=> 4-Phospho-L-aspartate + NADPH + H+ (R02291, EC 1.2.1.11). Catalysed by aspartate-semialdehyde dehydrogenase: Lm4b_01447.
Links 2-Oxoglutarate + L-Phenylalanine and L-Glutamate + Phenylpyruvate. L-Phenylalanine + 2-Oxoglutarate <=> Phenylpyruvate + L-Glutamate (R00694, EC 2.6.1.1). Catalysed by aspartate aminotransferase: aspB (Lm4b_01914).
Links 2-Oxoglutarate + L-Tyrosine and L-Glutamate + 3-(4-Hydroxyphenyl)pyruvate. L-Tyrosine + 2-Oxoglutarate <=> 3-(4-Hydroxyphenyl)pyruvate + L-Glutamate (R00734, EC 2.6.1.1). Catalysed by aspartate aminotransferase: aspB.
2-Oxoglutarate => Succinyl-CoA. 2-Oxoglutarate + CoA + NAD+ <=> Succinyl-CoA + CO2 + NADH + H+ (R08549, EC 1.2.1.105). Catalysed by dihydrolipoyl dehydrogenase: PdhD, Lm4b_01380.
2-Oxoadipate => Glutaryl-CoA. 2-Oxoadipate + CoA + NAD+ <=> Glutaryl-CoA + CO2 + NADH + H+ (R01933, EC 1.2.1.-). Catalysed by dihydrolipoyl dehydrogenase: PdhD, Lm4b_01380.
(S)-2-Acetolactate => (R)-Acetoin. (S)-2-Acetolactate <=> (R)-Acetoin + CO2 (R02948, EC 4.1.1.5). Catalysed by acetolactate decarboxylase: Lm4b_02004.
3-Methyl-2-oxobutanoic acid => 2-Methylpropanoyl-CoA. 3-Methyl-2-oxobutanoic acid + CoA + NAD+ <=> 2-Methylpropanoyl-CoA + CO2 + NADH + H+ (R01210, EC 1.2.1.25). Catalysed by 2-oxoisovalerate dehydrogenase E1 component subunit alpha: Lm4b_01381; 2-oxoisovalerate dehydrogenase E1 component subunit beta: Lm4b_01382; dihydrolipoyl dehydrogenase: PdhD, Lm4b_01380; 2-oxoisovalerate dehydrogenase E2 component (dihydrolipoyl transacylase): Lm4b_01383.
2-Oxobutanoate <=> (S)-2-Aminobutanoate. (S)-2-Aminobutanoate + 2-Oxoglutarate <=> 2-Oxobutanoate + L-Glutamate (R10991, EC 2.6.1.42). Catalysed by branched-chain amino acid aminotransferase: Lm4b_00998.
(S)-3-Methyl-2-oxopentanoic acid => (S)-2-Methylbutanoyl-CoA. (S)-3-Methyl-2-oxopentanoic acid + CoA + NAD+ <=> (S)-2-Methylbutanoyl-CoA + CO2 + NADH + H+ (R03171, EC 1.2.1.25). Catalysed by 2-oxoisovalerate dehydrogenase E1 component subunit alpha: Lm4b_01381; 2-oxoisovalerate dehydrogenase E1 component subunit beta: Lm4b_01382; dihydrolipoyl dehydrogenase: PdhD, Lm4b_01380; 2-oxoisovalerate dehydrogenase E2 component (dihydrolipoyl transacylase): Lm4b_01383.
Oxaloacetate <=> L-Aspartate. L-Aspartate + 2-Oxoglutarate <=> Oxaloacetate + L-Glutamate (R00355, EC 2.6.1.1). Catalysed by aspartate aminotransferase: aspB.
alpha-Isopropylmalate => (2R,3S)-3-Isopropylmalate. (2R,3S)-3-Isopropylmalate <=> alpha-Isopropylmalate (R10170, EC 4.2.1.33). Catalysed by 3-isopropylmalate/(R)-2-methylmalate dehydratase large subunit: leuC; 3-isopropylmalate/(R)-2-methylmalate dehydratase small subunit: leuD.
(2R,3S)-3-Isopropylmalate => 4-Methyl-2-oxopentanoate. (2R,3S)-3-Isopropylmalate + NAD+ <=> 4-Methyl-2-oxopentanoate + CO2 + NADH + H+ (R10052, EC 1.1.1.85). Catalysed by 3-isopropylmalate dehydrogenase: leuB.
4-Methyl-2-oxopentanoate <=> L-Leucine. L-Leucine + 2-Oxoglutarate <=> 4-Methyl-2-oxopentanoate + L-Glutamate (R01090, EC 2.6.1.42). Catalysed by branched-chain amino acid aminotransferase: Lm4b_00998.
4-Methyl-2-oxopentanoate => 3-Methylbutanoyl-CoA. 4-Methyl-2-oxopentanoate + CoA + NAD+ <=> 3-Methylbutanoyl-CoA + CO2 + NADH + H+ (R01651, EC 1.2.1.25). Catalysed by 2-oxoisovalerate dehydrogenase E1 component subunit alpha: Lm4b_01381; 2-oxoisovalerate dehydrogenase E1 component subunit beta: Lm4b_01382; dihydrolipoyl dehydrogenase: PdhD, Lm4b_01380; 2-oxoisovalerate dehydrogenase E2 component (dihydrolipoyl transacylase): Lm4b_01383.
2-(2'-Methylthio)ethylmalic acid <=> 3-(2'-Methylthio)ethylmalic acid (R08620, EC 4.2.1.170). Catalysed by 3-isopropylmalate/(R)-2-methylmalate dehydratase large subunit: leuC.
Links 2-Oxo-5-methylthiopentanoic acid and Homomethionine. 2-Oxo-5-methylthiopentanoic acid + L-Amino acid <=> Homomethionine + 2-Oxo acid (R08622, EC 2.6.1.-). Catalysed by branched-chain amino acid aminotransferase: Lm4b_00998.
2-(3'-Methylthio)propylmalic acid <=> 3-(3'-Methylthio)propylmalic acid (R08624, EC 4.2.1.170). Catalysed by 3-isopropylmalate/(R)-2-methylmalate dehydratase large subunit: leuC.
Links 2-Oxo-6-methylthiohexanoic acid and Dihomomethionine. 2-Oxo-6-methylthiohexanoic acid + L-Amino acid <=> Dihomomethionine + 2-Oxo acid (R08626, EC 2.6.1.-). Catalysed by branched-chain amino acid aminotransferase: Lm4b_00998.
2-(4'-Methylthio)butylmalic acid <=> 3-(4'-Methylthio)butylmalic acid (R08628, EC 4.2.1.170). Catalysed by 3-isopropylmalate/(R)-2-methylmalate dehydratase large subunit: leuC.
2-(5'-Methylthio)pentylmalic acid <=> 3-(5'-Methylthio)pentylmalic acid (R08634, EC 4.2.1.170). Catalysed by 3-isopropylmalate/(R)-2-methylmalate dehydratase large subunit: leuC.
2-(6'-Methylthio)hexylmalic acid <=> 3-(6'-Methylthio)hexylmalic acid (R08641, EC 4.2.1.170). Catalysed by 3-isopropylmalate/(R)-2-methylmalate dehydratase large subunit: leuC.
2-(7'-Methylthio)heptylmalic acid <=> 3-(7'-Methylthio)heptylmalic acid (R08645, EC 4.2.1.170). Catalysed by 3-isopropylmalate/(R)-2-methylmalate dehydratase large subunit: leuC.

Name of this pathway: 2-Oxocarboxylic acid metabolism - Listeria monocytogenes CLIP 80459 (serotype 4b)
KEGG pathway lmc01210
Class: Pathway map

2-Oxocarboxylic acids, also called 2-oxo acids and alpha-keto acids, are the most elementary set of metabolites that includes pyruvate (2-oxopropanoate), 2-oxobutanoate, oxaloacetate (2-oxosuccinate) and 2-oxoglutarate. This diagram illustrates the architecture of chain extension and modification reaction modules for 2-oxocarboxylic acids. The chain extension module RM001 is a tricarboxylic pathway where acetyl-CoA derived carbon is used to extend the chain length by one. The chain modification modules RM002 (including RM032) and RM033, together with a reductive amination step (RC00006 or RC00036), generate basic and branched-chain amino acids, respectively. The modification module RM030 is used in the biosynthesis of glucosinolates, a class of plant secondary metabolites, for conversion to oxime followed by addition of thio-glucose moiety. Furthermore, the chain extension from 2-oxoadipate to 2-oxosuberate is followed by coenzyme B biosynthesis in methonogenic archaea.

[Modules complete in this genome]
Valine/isoleucine biosynthesis, pyruvate => valine / 2-oxobutanoate => isoleucine (M00019)
Ornithine biosynthesis, glutamate => ornithine (M00028)
Citrate cycle, first carbon oxidation, oxaloacetate => 2-oxoglutarate (M00010)
Leucine biosynthesis, 2-oxoisovalerate => 2-oxoisocaproate (M00432)
Pyruvate oxidation, pyruvate => acetyl-CoA (M00307)

[Related pathways]
Citrate cycle (TCA cycle); Arginine biosynthesis; Alanine, aspartate and glutamate metabolism; Glycine, serine and threonine metabolism; Cysteine and methionine metabolism; Valine, leucine and isoleucine biosynthesis; Lysine biosynthesis; Lysine degradation; Pyruvate metabolism; Propanoate metabolism; Methane metabolism
